Glyoxylate and dicarboxylate metabolism in an organism or community that the file does not name
Subsystem of bin13.mdl (vicru93/Community-scale-metabolic-modelling-in-AD), a genome-scale metabolic model of an organism or community that the file does not name. It holds 5 reactions and 8 genes.
The model file names no subsystems; reactions are grouped by the subsystem or pathway that their identifiers have in BiGG, VMH, KEGG or MetaCyc, so a group may be only a fragment of its pathway.

reaction | equation | compartment | EC | gene rule | PMID
rxn00245_c0: (R,R)-tartrate hydro-lyase (oxaloacetate-forming) | Tartrate => H2O + Oxaloacetate | cytosol | 4.2.1.32 | bin13.fa_assembly.RAST.CDS.1893 and bin13.fa_assembly.RAST.CDS.1892 | -
rxn00006_c0: hydrogen-peroxide:hydrogen-peroxide oxidoreductase | 2 H2O + O2 => 2 H2O2 | cytosol | 1.11.1.21, 1.11.1.6 | (bin13.fa_assembly.RAST.CDS.1693_mRNA and bin13.fa_assembly.RAST.CDS.1693) or (bin13.fa_assembly.RAST.CDS.2202 and bin13.fa_assembly.RAST.CDS.2202_mRNA) | -
rxn00980_c0: 2-Phosphoglycolate phosphohydrolase | H2O + 2-Phosphoglycolate => Phosphate + Glycolate | cytosol | 3.1.3.18 | bin13.fa_assembly.RAST.CDS.3277_mRNA and bin13.fa_assembly.RAST.CDS.3277 | -
rxn00336_c0: isocitrate glyoxylate-lyase (succinate-forming) | Isocitrate => Succinate + Glyoxalate | cytosol | 4.1.3.1 | - | -
rxn05734_c0: aldehyde dehydrogenase (glyoxylate, NAD) | Oxalate + NADH + 2 H+ => H2O + NAD + Glyoxalate | cytosol | - | - | -